bc1011 (lanl/metconsin): Lipopolysaccharide biosynthesis
Organism: an organism or community that the file does not name
16 reactions and 1 gene.
The model file names no subsystems; reactions are grouped by the subsystem or pathway that their identifiers have in BiGG, VMH, KEGG or MetaCyc, so a group may be only a fragment of its pathway.

1. (R)-3-Hydroxytetradecanoly-[acyl-carrier-protein]:UDP-N-acetyl-glucosamine 3-O-(3-hydroxytetradecanoyl)transferase (rxn06729_c0), EC 2.3.1.129
   UDP-N-acetylglucosamine + H+ + HMA => UDP-3-O-(beta-hydroxymyristoyl)-N-acetylglucosamine + ACP  (cytosol)
   Genes: KMGCBKHC_00631

2. UDP-3-O-[(3R)-3-hydroxymyristoyl]-N-acetylglucosamine amidohydrolase (rxn03146_c0), EC 3.5.1.108
   H2O + UDP-3-O-(beta-hydroxymyristoyl)-N-acetylglucosamine => UDP-3-O-(beta-hydroxymyristoyl)-D-glucosamine + Acetate  (cytosol)

3. (3R)-3-hydroxymyristoyl-[acyl-carrier protein]:UDP-3-O-[(3R)-3-hydroxymyristoyl]-alpha-D-glucosamine N-acetyltransferase (rxn06723_c0), EC 2.3.1.191
   HMA + UDP-3-O-(beta-hydroxymyristoyl)-D-glucosamine => ACP + UDP-2,3-bis(3-hydroxytetradecanoyl)glucosamine  (cytosol)

4. UDP-2,3-bis[(3R)-3-hydroxymyristoyl]-alpha-D-glucosamine 2,3-bis[(3R)-3-hydroxymyristoyl]-beta-D-glucosaminyl 1-phosphate phosphohydrolase (rxn03130_c0), EC 3.6.1.54
   H2O + UDP-2,3-bis(3-hydroxytetradecanoyl)glucosamine => UMP + Lipid X + 2 H+  (cytosol)

5. UDP-2,3-bis(3-hydroxytetradecanoyl)glucosamine:2,3-bis-(3-hydroxytetradecanoyl)-alpha-D-glucosaminyl-1-phosphate 2,3-bis(3-hydroxytetradecanoyl)-glucosaminyltransferase (rxn03159_c0), EC 2.4.1.182
   Lipid X + UDP-2,3-bis(3-hydroxytetradecanoyl)glucosamine => Lipid A disaccharide + UDP  (cytosol)

6. ATP:2,3,2',3'-tetrakis(3-hydroxytetradecanoyl)-D-glucosaminyl-beta-D-1,6-glucosaminyl-alpha-phosphate 4-O'-phosphotransferase (rxn03181_c0), EC 2.7.1.130
   ATP + Lipid A disaccharide => Lipid IV(A) + ADP + H+  (cytosol)

7. CMP-3-deoxy-D-manno-oct-2-ulosonate:lipid IVA 3-deoxy-D-manno-oct-2-ulosonate transferase (rxn03182_c0), EC 2.4.99.12
   CMP-KDO + Lipid IV(A) => H+ + KDO-lipid IV(A) + CMP  (cytosol)

8. CMP-3-deoxy-D-manno-oct-2-ulosonate:(KDO)-lipid IVA 3-deoxy-D-manno-oct-2-ulosonate transferase (rxn03439_c0), EC 2.4.99.13
   KDO-lipid IV(A) + CMP-KDO => kdo2-lipid iva + CMP + H+  (cytosol)

9. Endotoxin Synthesis (lauroyl transferase) (rxn06865_c0), EC 2.3.1.-, 2.3.1.241
   Dodecanoyl-ACP + kdo2-lipid iva => Lauroyl-KDO2-lipid IV(A) + ACP  (cytosol)

10. Endotoxin Synthesis (myristoyl transferase) (rxn06848_c0), EC 2.3.1.-
   Myristoyl-ACP + Lauroyl-KDO2-lipid IV(A) => ACP + kdo2-lipid a  (cytosol)

11. CTP:3-deoxy-D-manno-octulosonate cytidylyltransferase (rxn02405_c0), EC 2.7.7.38
   CTP + KDO => H+ + PPi + CMP-KDO  (cytosol)

12. D-glycero-beta-D-manno-heptose-7-phosphate aldose-ketose-isomerase (rxn03917_c0), EC 5.3.1.28
   Sedoheptulose7-phosphate => D-Glycero-D-manno-heptose7-phosphate  (cytosol)

13. ATP:D-glycero-beta-D-manno-heptose 7-phosphate 1-phosphotransferase (rxn03918_c0), EC 2.7.1.167
   D-Glycero-D-manno-heptose7-phosphate + ATP => D-Glycero-D-manno-heptose1-7-bisphosphate + H+ + ADP  (cytosol)

14. D-glycero-beta-D-manno-heptose 1,7-bisphosphate 7-phosphohydrolase (rxn03919_c0), EC 3.1.3.82
   D-Glycero-D-manno-heptose1-7-bisphosphate + H2O => D-Glycero-D-manno-heptose1-phosphate + Phosphate  (cytosol)

15. ATP:D-glycero-beta-D-manno-heptose 1-phosphate adenylyltransferase (rxn03916_c0), EC 2.7.7.70
   ATP + D-Glycero-D-manno-heptose1-phosphate => PPi + ADP-D-glycero-D-manno-heptose  (cytosol)

16. ADP-D-glycero-D-manno-heptose 6-epimerase (rxn03511_c0), EC 5.1.3.20
   ADP-D-glycero-D-manno-heptose => ADP-L-glycero-D-manno-heptose  (cytosol)